One subsystem of AGORA 1.03 Bacteroides sp. 2_1_7, a genome-scale metabolic model of Bacteroides sp. 2_1_7: 9 reactions and 6 genes.

reaction | equation | compartment | EC | gene rule | PMID
4-amino-5-hydroxymethyl-2-methylpyrimidine synthetase | 5-amino-1-(5-phospho-D-ribosyl)imidazole + H2O -> 4-Amino-5-hydroxymethyl-2-methylpyrimidine + glycolaldehyde + 0.5 O2 + phosphate | cytosol | - | 457388.5.peg.1285 | -
hydroxymethylpyrimidine kinase (ATP) | 4-Amino-5-hydroxymethyl-2-methylpyrimidine + ATP -> 4-Amino-2-methyl-5-phosphomethylpyrimidine + ADP + H+ | cytosol | 2.7.1.49 | 457388.5.peg.1282 | -
phosphomethylpyrimidine kinase | 4-Amino-2-methyl-5-phosphomethylpyrimidine + ATP -> 2-Methyl-4-amino-5-hydroxymethylpyrimidine diphosphate + ADP | cytosol | 2.7.4.7 | 457388.5.peg.1282 | -
thiamine-phosphate diphosphorylase | 2-Methyl-4-amino-5-hydroxymethylpyrimidine diphosphate + 4-Methyl-5-(2-phosphoethyl)-thiazole + H+ -> Diphosphate + Thiamin monophosphate | cytosol | 2.5.1.3 | 457388.5.peg.1283 and 457388.5.peg.1284 | -
Thiamin Phosphatase | H2O + Thiamin monophosphate -> phosphate + Thiamin | cytosol | 3.1.3.2 | - | -
Thiamin Pyrophosphokinase (Ec 2.7.6.2) | ATP + Thiamin -> AMP + H+ + Thiamine diphosphate | cytosol | 2.7.6.2 | 457388.5.peg.933 | -
thiamine-phosphate kinase | ATP + Thiamin monophosphate -> ADP + Thiamine diphosphate | cytosol | 2.7.4.16 | 457388.5.peg.7 | -
4-amino-2-methyl-5-phosphomethylpyrimidine synthetase | 5-amino-1-(5-phospho-D-ribosyl)imidazole + H2O + NAD+ -> 4-Amino-2-methyl-5-phosphomethylpyrimidine + 2 Formate + 3 H+ + NADH | cytosol | - | 457388.5.peg.1285 | -
thiazole phosphate synthesis | ATP + L-cysteine + 1-deoxy-D-xylulose 5-phosphate + L-tyrosine -> 4-Hydroxy-benzyl alcohol + 4-Methyl-5-(2-phosphoethyl)-thiazole + L-alanine + AMP + CO2 + H2O + H+ + Diphosphate | cytosol | - | - | -

Genes: 457388.5.peg.1285, 457388.5.peg.1282, 457388.5.peg.933, 457388.5.peg.7, 457388.5.peg.1283, 457388.5.peg.1284

Subsystem: Thiamine metabolism